Cholesterol metabolism in Bacteroides acidifaciens JCM 10556
Subsystem of AGORA2 Bacteroides acidifaciens JCM 10556, a genome-scale metabolic model of Bacteroides acidifaciens JCM 10556, version 2.01. It holds 4 reactions and 4 genes.

reaction | equation | compartment | EC | gene rule | PMID
DMATT: Dimethylallyltranstransferase | Dimethylallyl diphosphate + Isopentenyl diphosphate -> Geranyl diphosphate + Diphosphate | cytosol | 2.5.1.1 | unknown gene and Bacteroides_acidifaciens_JCM_10556__.RAST.CDS.4098 and unknown genes | -
GRTT: Geranyltranstransferase | Geranyl diphosphate + Isopentenyl diphosphate -> Farnesyl diphosphate + Diphosphate | cytosol | 2.5.1.10 | Bacteroides_acidifaciens_JCM_10556__.RAST.CDS.4098 and unknown genes | -
FRTT: Farnesyltranstransferase | Farnesyl diphosphate + Isopentenyl diphosphate -> 2-trans,6-trans,10-trans-geranylgeranyl diphosphate(3-) + Diphosphate | cytosol | 2.5.1.29 | Bacteroides_acidifaciens_JCM_10556__.RAST.CDS.4098 | -
FT: Farnesyltranstransferase (Trans, Trans, Cis-Geranylgeranyl Diphosphate-Generating) | Farnesyl diphosphate + Isopentenyl diphosphate -> Diphosphate + trans,trans,cis-Geranylgeranyl diphosphate | cytosol | 2.5.1.- | Bacteroides_acidifaciens_JCM_10556__.RAST.CDS.677 or Bacteroides_acidifaciens_JCM_10556__.RAST.CDS.884 or Bacteroides_acidifaciens_JCM_10556__.RAST.CDS.883 | -